One subsystem of P2_G8 (Mvgnu/glyclact), a genome-scale metabolic model of an organism or community that the file does not name: 115 reactions and 64 genes.
The model file names no subsystems; reactions are grouped by the subsystem or pathway that their identifiers have in BiGG, VMH, KEGG or MetaCyc, so a group may be only a fragment of its pathway.

- 4-Hydroxy-L-threonine [extracellular space] <=> 4-Hydroxy-L-threonine [periplasm]. 4-hydroxy-L-threonine transport, encoded by MBJDDIIC_00268. MetaNetX MNXR95025.
- Ala-Gln [extracellular space] + ATP [cytosol] + H2O [cytosol] => ADP [cytosol] + Ala-Gln [cytosol] + H+ [cytosol] + Phosphate [cytosol]. Dipeptide transport via ABC system ala-gln, encoded by MBJDDIIC_01917.
- L-alanylglycine [extracellular space] + ATP [cytosol] + H2O [cytosol] => ADP [cytosol] + L-alanylglycine [cytosol] + H+ [cytosol] + Phosphate [cytosol]. Dipeptide transport via ABC system ala-gly, encoded by MBJDDIIC_01917.
- Ala-His [extracellular space] + ATP [cytosol] + H2O [cytosol] => ADP [cytosol] + Ala-His [cytosol] + H+ [cytosol] + Phosphate [cytosol]. Dipeptide transport via ABC system ala-his, encoded by MBJDDIIC_01917.
- Ala-Leu [extracellular space] + ATP [cytosol] + H2O [cytosol] => ADP [cytosol] + Ala-Leu [cytosol] + H+ [cytosol] + Phosphate [cytosol]. Dipeptide transport via ABC system ala-leu, encoded by MBJDDIIC_01917.
- Ala-L-Thr-L [extracellular space] + ATP [cytosol] + H2O [cytosol] => ADP [cytosol] + Ala-L-Thr-L [cytosol] + H+ [cytosol] + Phosphate [cytosol]. Dipeptide transport via ABC system ala-thr, encoded by MBJDDIIC_01917.
- L-Alanine [extracellular space] + ATP [cytosol] + H2O [cytosol] => ADP [cytosol] + L-Alanine [cytosol] + H+ [cytosol] + Phosphate [cytosol]. L-alanine transport via ABC system, encoded by MBJDDIIC_00624. MetaNetX MNXR95703.
- L-Aspartate [extracellular space] + ATP [cytosol] + H2O [cytosol] => ADP [cytosol] + L-Aspartate [cytosol] + H+ [cytosol] + Phosphate [cytosol]. L-aspartate transport via ABC system (EC 3.6.3.21), encoded by MBJDDIIC_00441 or MBJDDIIC_00624. Rhea 29039, 29040; MetaNetX MNXR96103.
- L-Aspartate [extracellular space] + H+ [extracellular space] => L-Aspartate [cytosol] + H+ [cytosol]. L aspartate reversible transport via proton symport, encoded by MBJDDIIC_01541 or MBJDDIIC_01632. MetaNetX MNXR96106.
- Calcium [cytosol] + H+ [extracellular space] => Calcium [extracellular space] + H+ [cytosol]. Calcium transport inout via proton antiporter, encoded by MBJDDIIC_02418. MetaNetX MNXR96437.
- 2 Ferrocytochrome c C42H53FeN8O6S2 [cytosol] + Hydrogen peroxide [periplasm] => 2 Ferricytochrome c C42H52FeN8O6S2 [cytosol] + 2 H2O [periplasm]. Cytochrome c peroxidase, encoded by MBJDDIIC_01957.
- ATP [cytosol] + Cadmium [cytosol] + H2O [cytosol] => ADP [cytosol] + Cadmium [extracellular space] + H+ [cytosol] + Phosphate [cytosol]. Cadmium transport out via ABC system (EC 3.6.3.3, 3.6.3.46), encoded by MBJDDIIC_01547. Rhea 12132, 12133; MetaNetX MNXR96495.
- ATP [cytosol] + Choline [extracellular space] + H2O [cytosol] => ADP [cytosol] + Choline [cytosol] + H+ [cytosol] + Phosphate [cytosol]. Choline transport via ABC system, encoded by MBJDDIIC_01647 or (MBJDDIIC_00624 and MBJDDIIC_01647). Rhea 38715, 38716; MetaNetX MNXR96691.
- ATP [cytosol] + Choline sulfate [extracellular space] + H2O [cytosol] => ADP [cytosol] + Choline sulfate [cytosol] + H+ [cytosol] + Phosphate [cytosol]. Choline sulfate transport in via ABC system, encoded by MBJDDIIC_01647. MetaNetX MNXR96706.
- CMP [extracellular space] + H+ [extracellular space] => CMP [cytosol] + H+ [cytosol]. CMP transport inout via proton symport, no gene assigned. MetaNetX MNXR96805.
- ATP [cytosol] + L-Carnitine [extracellular space] + H2O [cytosol] => ADP [cytosol] + L-Carnitine [cytosol] + H+ [cytosol] + Phosphate [cytosol]. L-carnitine transport via ABC system, encoded by MBJDDIIC_01647. Rhea 38719, 38720; MetaNetX MNXR96905.
- Chromate [cytosol] + H+ [extracellular space] => Chromate [extracellular space] + H+ [cytosol]. Chromate transport out via proton antiport, no gene assigned. MetaNetX MNXR96913.
- ATP [cytosol] + Crotonobetaine [extracellular space] + H2O [cytosol] => ADP [cytosol] + Crotonobetaine [cytosol] + H+ [cytosol] + Phosphate [cytosol]. Crotonobetaine transport in via ABC system, encoded by MBJDDIIC_01647 or MBJDDIIC_01966. MetaNetX MNXR96938.
- ATP [cytosol] + L-Cysteine [extracellular space] + H2O [cytosol] => ADP [cytosol] + L-Cysteine [cytosol] + H+ [cytosol] + Phosphate [cytosol]. L-cysteine transport via ABC system (EC 3.6.3.21), encoded by MBJDDIIC_00624. Rhea 29783, 29784; MetaNetX MNXR97025.
- Chloride [extracellular space] <=> Chloride [cytosol]. Major Facilitator(MFS) TCDB:2.A.1.14.6, encoded by MBJDDIIC_02956. Rhea 29823, 29824; MetaNetX MNXR96797.
- D-Alanine [extracellular space] + H+ [extracellular space] => D-Alanine [cytosol] + H+ [cytosol]. D-alanine transport via proton symport, encoded by MBJDDIIC_01704. Rhea 28903, 28904; MetaNetX MNXR97135.
- Ala L asp L [extracellular space] + ATP [cytosol] + H2O [cytosol] => ADP [cytosol] + Ala L asp L [cytosol] + H+ [cytosol] + Phosphate [cytosol]. Dipeptide transport via ABC system  ala asp, encoded by MBJDDIIC_01917. Rhea 37263, 37264; MetaNetX MNXR97467.
- ATP [cytosol] + Gly glu L [extracellular space] + H2O [cytosol] => ADP [cytosol] + Gly glu L [cytosol] + H+ [cytosol] + Phosphate [cytosol]. Dipeptide transport via ABC system  gly glu, encoded by MBJDDIIC_01917. MetaNetX MNXR97468.
- ATP [cytosol] + H2O [cytosol] + Met L ala L C8H16N2O3S [extracellular space] => ADP [cytosol] + H+ [cytosol] + Met L ala L C8H16N2O3S [cytosol] + Phosphate [cytosol]. Dipeptide transport via ABC system  met ala, encoded by MBJDDIIC_01917. MetaNetX MNXR97470.
- ATP [cytosol] + Gly asp L [extracellular space] + H2O [cytosol] => ADP [cytosol] + Gly asp L [cytosol] + H+ [cytosol] + Phosphate [cytosol]. Dipeptide transport via ABC system  gly asp, encoded by MBJDDIIC_01917. MetaNetX MNXR142734.
- ATP [cytosol] + Gly pro L C7H12N2O3 [extracellular space] + H2O [cytosol] => ADP [cytosol] + Gly pro L C7H12N2O3 [cytosol] + H+ [cytosol] + Phosphate [cytosol]. Dipeptide transport via ABC system  gly pro L, encoded by MBJDDIIC_01917. MetaNetX MNXR97472.
- ATP [cytosol] + Cys Gly [extracellular space] + H2O [cytosol] => ADP [cytosol] + Cys Gly [cytosol] + H+ [cytosol] + Phosphate [cytosol]. Dipeptide transport via ABC system  cgly, encoded by MBJDDIIC_01917. MetaNetX MNXR96656.
- Ala L glu L [extracellular space] + ATP [cytosol] + H2O [cytosol] => ADP [cytosol] + Ala L glu L [cytosol] + H+ [cytosol] + Phosphate [cytosol]. Dipeptide transport via ABC system  ala glu, encoded by MBJDDIIC_01917. MetaNetX MNXR97474.
- ATP [cytosol] + Gly asn L [extracellular space] + H2O [cytosol] => ADP [cytosol] + Gly asn L [cytosol] + H+ [cytosol] + Phosphate [cytosol]. Dipeptide transport via ABC system  gly asn, encoded by MBJDDIIC_01917. MetaNetX MNXR97479.
- ATP [cytosol] + Fe2+ [extracellular space] + H2O [cytosol] => ADP [cytosol] + Fe2+ [cytosol] + H+ [cytosol] + Phosphate [cytosol]. Iron (II) transport via ABC system, encoded by MBJDDIIC_00195 or MBJDDIIC_00733 or MBJDDIIC_01058 or MBJDDIIC_01059 or MBJDDIIC_01060 or MBJDDIIC_01061 or MBJDDIIC_02435 or (MBJDDIIC_00632 and MBJDDIIC_00732). MetaNetX MNXR99504.
- ATP [cytosol] + Iron (Fe3+) [extracellular space] + H2O [cytosol] => ADP [cytosol] + Iron (Fe3+) [cytosol] + H+ [cytosol] + Phosphate [cytosol]. Iron (III) transport via ABC system (EC 3.6.3.30), encoded by MBJDDIIC_01273 or MBJDDIIC_01623 or MBJDDIIC_02434 or MBJDDIIC_02435 or (MBJDDIIC_02434 and MBJDDIIC_02435). Rhea 12332, 12333; MetaNetX MNXR99525.
- ATP [cytosol] + 2 Citrate [extracellular space] + Iron (Fe3+) [extracellular space] + H2O [cytosol] => ADP [cytosol] + 2 Citrate [cytosol] + Iron (Fe3+) [cytosol] + H+ [cytosol] + Phosphate [cytosol]. Iron  III  dicitrate transport via ABC system, encoded by MBJDDIIC_02434. MetaNetX MNXR99538.
- D-Fructose [extracellular space] + Phosphoenolpyruvate [cytosol] => D-Fructose 1-phosphate [cytosol] + Pyruvate [cytosol]. D-fructose transport via PEP:Pyr PTS, no gene assigned. MetaNetX MNXR99661.
- D-Galactose [extracellular space] + H+ [extracellular space] => D-Galactose [cytosol] + H+ [cytosol]. D galactose transport in via proton symport, encoded by MBJDDIIC_00104 or MBJDDIIC_00544. Rhea 29019, 29020; MetaNetX MNXR100026.
- ATP [cytosol] + Gamma-butyrobetaine [extracellular space] + H2O [cytosol] => ADP [cytosol] + Gamma-butyrobetaine [cytosol] + H+ [cytosol] + Phosphate [cytosol]. Gamma butyrobetaine transport in via ABC system, encoded by MBJDDIIC_01647. MetaNetX MNXR100052.
- ATP [cytosol] + L-Glutamine [extracellular space] + H2O [cytosol] => ADP [cytosol] + L-Glutamine [cytosol] + H+ [cytosol] + Phosphate [cytosol]. L-glutamine transport via ABC system (EC 3.6.3.21), encoded by MBJDDIIC_00624 or MBJDDIIC_02489. Rhea 29895, 29896; MetaNetX MNXR100258.
- ATP [cytosol] + Beta-1,3/1,4-glucan (Barley, n=6, Glc beta1->3,4 Glc) [extracellular space] + H2O [cytosol] => ADP [cytosol] + Beta-1,3/1,4-glucan (Barley, n=6, Glc beta1->3,4 Glc) [cytosol] + H+ [cytosol] + Phosphate [cytosol]. Glucan transport via ATP transporter, no gene assigned. MetaNetX MNXR100279.
- ATP [cytosol] + Beta-1,3/1,4-glucan (Barley, n=4, Glc beta1->3,4 Glc) [extracellular space] + H2O [cytosol] => ADP [cytosol] + Beta-1,3/1,4-glucan (Barley, n=4, Glc beta1->3,4 Glc) [cytosol] + H+ [cytosol] + Phosphate [cytosol]. Glucan transport via ATP transporter, no gene assigned. MetaNetX MNXR100280.
- ATP [cytosol] + L-Glutamate [extracellular space] + H2O [cytosol] => ADP [cytosol] + L-Glutamate [cytosol] + H+ [cytosol] + Phosphate [cytosol]. L-glutamate transport via ABC system (EC 3.6.3.21), encoded by MBJDDIIC_00441 or MBJDDIIC_00624. Rhea 29035, 29036; MetaNetX MNXR100299.
- L-Glutamate [extracellular space] + H+ [extracellular space] => L-Glutamate [cytosol] + H+ [cytosol]. L glutamate transport via proton symport  reversible, encoded by MBJDDIIC_01632. MetaNetX MNXR100300.
- L-Glutamate [extracellular space] + Sodium [extracellular space] => L-Glutamate [cytosol] + Sodium [cytosol]. Na+/glutamate symport, encoded by MBJDDIIC_01632 or MBJDDIIC_02230. Rhea 29031, 29032; MetaNetX MNXR100285.
- ATP [cytosol] + Glycine betaine [extracellular space] + H2O [cytosol] => ADP [cytosol] + Glycine betaine [cytosol] + H+ [cytosol] + Phosphate [cytosol]. Glycine betaine transport via ABC system, encoded by MBJDDIIC_01647 or MBJDDIIC_01966 or (MBJDDIIC_00624 and MBJDDIIC_01647) or (MBJDDIIC_02468 and MBJDDIIC_02469) or (MBJDDIIC_02468 and MBJDDIIC_02469 and MBJDDIIC_02470). Rhea 32783, 32784; MetaNetX MNXR100314.
- ATP [cytosol] + Gly-Cys [extracellular space] + H2O [cytosol] => ADP [cytosol] + Gly-Cys [cytosol] + Phosphate [cytosol]. Gly-Cys ABC transporters, encoded by MBJDDIIC_01917.
- ATP [cytosol] + Gly-Gln [extracellular space] + H2O [cytosol] => ADP [cytosol] + Gly-Gln [cytosol] + H+ [cytosol] + Phosphate [cytosol]. Dipeptide transport via ABC system gly-gln, encoded by MBJDDIIC_01917.
- ATP [cytosol] + Glycine-glycine-glutamine tripeptide [extracellular space] + H2O [cytosol] => ADP [cytosol] + Glycine-glycine-glutamine tripeptide [cytosol] + H+ [cytosol] + Phosphate [cytosol]. Tripeptide transport, encoded by MBJDDIIC_01917.
- ATP [cytosol] + Gly-Leu [extracellular space] + H2O [cytosol] => ADP [cytosol] + Gly-Leu [cytosol] + Phosphate [cytosol]. Gly-Leu ABC transporters, encoded by MBJDDIIC_01917.
- ATP [cytosol] + Gly-Met [extracellular space] + H2O [cytosol] => ADP [cytosol] + Gly-Met [cytosol] + H+ [cytosol] + Phosphate [cytosol]. Dipeptide transport via ABC system gly-met, encoded by MBJDDIIC_01917.
- ATP [cytosol] + Gly-Phe [extracellular space] + H2O [cytosol] => ADP [cytosol] + Gly-Phe [cytosol] + Phosphate [cytosol]. Gly-Phe ABC transporters, encoded by MBJDDIIC_01917.
- ATP [cytosol] + Gly-Tyr [extracellular space] + H2O [cytosol] => ADP [cytosol] + Gly-Tyr [cytosol] + Phosphate [cytosol]. Gly-Try ABC transporters, encoded by MBJDDIIC_01917.
- GMP [extracellular space] + H+ [extracellular space] => GMP [cytosol] + H+ [cytosol]. GMP transport inout via proton symport, no gene assigned. MetaNetX MNXR100385.
- ATP [cytosol] + Reduced glutathione [extracellular space] + H2O [cytosol] => ADP [cytosol] + Reduced glutathione [cytosol] + H+ [cytosol] + Phosphate [cytosol]. Glutathione transport, encoded by MBJDDIIC_00045 or MBJDDIIC_00624 or MBJDDIIC_01842.
- L-gulonate [extracellular space] <=> L-gulonate [periplasm]. L-gulonate transport, encoded by MBJDDIIC_00268. MetaNetX MNXR100474.
- ATP [cytosol] + H2O [cytosol] + L-Histidine [extracellular space] => ADP [cytosol] + H+ [cytosol] + L-Histidine [cytosol] + Phosphate [cytosol]. L-histidine transport via ABC system (EC 3.6.3.21), encoded by MBJDDIIC_00624. Rhea 29891, 29892; MetaNetX MNXR100644.
- ATP [cytosol] + H2O [cytosol] + L-Isoleucine [extracellular space] => ADP [cytosol] + H+ [cytosol] + L-Isoleucine [cytosol] + Phosphate [cytosol]. L-isoleucine transport via ABC system, encoded by MBJDDIIC_00624. Rhea 29819, 29820; MetaNetX MNXR100821.
- H+ [extracellular space] + L-Isoleucine [extracellular space] => H+ [cytosol] + L-Isoleucine [cytosol]. L isoleucine reversible transport via proton symport, encoded by MBJDDIIC_00470. MetaNetX MNXR100822.
- ATP [cytosol] + H2O [cytosol] + Myo-Inositol [extracellular space] => ADP [cytosol] + H+ [cytosol] + Myo-Inositol [cytosol] + Phosphate [cytosol]. Inositol transport in via ABC transport, encoded by MBJDDIIC_00851. MetaNetX MNXR100846.
- ATP [cytosol] + H2O [cytosol] + Potassium [extracellular space] => ADP [cytosol] + H+ [cytosol] + Potassium [cytosol] + Phosphate [cytosol]. Potassium ABC transporter (EC 3.6.3.10, 3.6.3.12), encoded by MBJDDIIC_00134 or (MBJDDIIC_00134 and MBJDDIIC_00135). Rhea 16777, 16778; MetaNetX MNXR100657.
- Potassium [extracellular space] <=> Potassium [cytosol]. Potassium transport via uniport (facilitated diffusion), encoded by MBJDDIIC_02507. Rhea 29463, 29464; MetaNetX MNXR100950.
- ATP [cytosol] + H2O [cytosol] + L-Leucine [extracellular space] => ADP [cytosol] + H+ [cytosol] + L-Leucine [cytosol] + Phosphate [cytosol]. L-leucine transport via ABC system, encoded by MBJDDIIC_00624. Rhea 29807, 29808; MetaNetX MNXR101054.
- L-Leucine [periplasm] + Sodium [periplasm] <=> L-Leucine [cytosol] + Sodium [cytosol]. L-leucine transport in via sodium symport, no gene assigned. Rhea 29263, 29264; MetaNetX MNXR101056.
- H+ [extracellular space] + L-Leucine [extracellular space] => H+ [cytosol] + L-Leucine [cytosol]. L leucine reversible transport via proton symport, encoded by MBJDDIIC_00470. MetaNetX MNXR101055.
- H+ [extracellular space] + Lipoate [extracellular space] => H+ [cytosol] + Lipoate [cytosol]. Lipoate transport via proton symport, encoded by MBJDDIIC_02271.
- ATP [cytosol] + H2O [cytosol] + Laminaribiose [extracellular space] => ADP [cytosol] + H+ [cytosol] + Laminaribiose [cytosol] + Phosphate [cytosol]. Laminoribiose transport via ABC-transporter, no gene assigned. MetaNetX MNXR101099.
- ATP [cytosol] + H2O [cytosol] + Lysine-glutamine-glycine tripeptide [extracellular space] => ADP [cytosol] + H+ [cytosol] + Lysine-glutamine-glycine tripeptide [cytosol] + Phosphate [cytosol]. Tripeptide transport, encoded by MBJDDIIC_01917.
- ATP [cytosol] + H2O [cytosol] + Maltotriose [extracellular space] => ADP [cytosol] + H+ [cytosol] + Maltotriose [cytosol] + Phosphate [cytosol]. Maltotriose transport via ABC system (EC 3.6.3), no gene assigned. MetaNetX MNXR101358.
- L-Malate [extracellular space] + Sodium [extracellular space] => L-Malate [periplasm] + Sodium [periplasm]. Na+/malate symporter, no gene assigned. MetaNetX MNXR101368.
- ATP [cytosol] + H2O [cytosol] + D-Methionine [extracellular space] => ADP [cytosol] + H+ [cytosol] + D-Methionine [cytosol] + Phosphate [cytosol]. D-methionine transport via ABC system, encoded by MBJDDIIC_02142. Rhea 29767, 29768; MetaNetX MNXR101472.
- ATP [cytosol] + H2O [cytosol] + L methionine R oxide [extracellular space] => ADP [cytosol] + H+ [cytosol] + L methionine R oxide [cytosol] + Phosphate [cytosol]. L methionine R oxide transport via ABC system, encoded by MBJDDIIC_02142. MetaNetX MNXR101487.
- ATP [cytosol] + H2O [cytosol] + L Methionine S oxide [extracellular space] => ADP [cytosol] + H+ [cytosol] + L Methionine S oxide [cytosol] + Phosphate [cytosol]. L methionine S oxide transport via ABC system, encoded by MBJDDIIC_02142. MetaNetX MNXR101482.
- ATP [cytosol] + H2O [cytosol] + L-Methionine [extracellular space] => ADP [cytosol] + H+ [cytosol] + L-Methionine [cytosol] + Phosphate [cytosol]. L-methionine transport via ABC system, encoded by MBJDDIIC_00624 or MBJDDIIC_02142. Rhea 29779, 29780; MetaNetX MNXR101489.
- Magnesium [cytosol] <=> Magnesium [extracellular space]. Magnesium transport in/out via permease (no H+), encoded by MBJDDIIC_00577 or MBJDDIIC_01652 or MBJDDIIC_02342 or MBJDDIIC_02562. Rhea 29827, 29828; MetaNetX MNXR101507.
- ATP [cytosol] + H2O [cytosol] + Manganese [extracellular space] => ADP [cytosol] + H+ [cytosol] + Manganese [cytosol] + Phosphate [cytosol]. Manganese transport via ABC system (EC 3.6.3.35), encoded by MBJDDIIC_01201. Rhea 17365, 17366; MetaNetX MNXR101680.
- H+ [extracellular space] + Manganese [extracellular space] => H+ [cytosol] + Manganese [cytosol]. Manganese transport in via proton symport, encoded by MBJDDIIC_00443. Rhea 29007, 29008; MetaNetX MNXR101681.
- ATP [cytosol] + H2O [cytosol] + Nickel [extracellular space] => ADP [cytosol] + H+ [cytosol] + Nickel [cytosol] + Phosphate [cytosol]. Nickel transport via ABC system (EC 3.6.3.24), encoded by MBJDDIIC_02142. Rhea 15557, 15558; MetaNetX MNXR101959.
- H+ [extracellular space] + Phenylacetic acid [extracellular space] => H+ [cytosol] + Phenylacetic acid [cytosol]. PACt2r, no gene assigned. MetaNetX MNXR102321.
- H+ [extracellular space] + L-Phenylalanine [extracellular space] => H+ [cytosol] + L-Phenylalanine [cytosol]. L phenylalanine reversible transport via proton symport, encoded by MBJDDIIC_03064. Rhea 28923, 28924; MetaNetX MNXR102635.
- ATP [cytosol] + H2O [cytosol] + Phosphate [extracellular space] => ADP [cytosol] + H+ [cytosol] + 2 Phosphate [cytosol]. Phosphate transport via ABC system (EC 3.6.3.27), encoded by MBJDDIIC_02308. Rhea 24440, 24441; MetaNetX MNXR102870.
- ATP [cytosol] + H2O [cytosol] + L-Proline [extracellular space] => ADP [cytosol] + H+ [cytosol] + Phosphate [cytosol] + L-Proline [cytosol]. L-proline transport via ABC system, encoded by MBJDDIIC_00624 or MBJDDIIC_01966 or (MBJDDIIC_02468 and MBJDDIIC_02469) or (MBJDDIIC_02468 and MBJDDIIC_02469 and MBJDDIIC_02470). Rhea 29815, 29816; MetaNetX MNXR103210.
- ATP [cytosol] + H2O [cytosol] + Putrescine [extracellular space] => ADP [cytosol] + H+ [cytosol] + Phosphate [cytosol] + Putrescine [cytosol]. Putrescine transport via ABC system (EC 3.6.3.31), encoded by MBJDDIIC_00414 or MBJDDIIC_00851. Rhea 29995, 29996; MetaNetX MNXR103338.
- Agmatine [periplasm] + Putrescine [cytosol] <=> Agmatine [cytosol] + Putrescine [periplasm]. Agmatine/putrescine antiporter (periplasm), encoded by MBJDDIIC_03064. MetaNetX MNXR95553.
- ATP [cytosol] + H2O [cytosol] + L-Rhamnose [extracellular space] => ADP [cytosol] + H+ [cytosol] + Phosphate [cytosol] + L-Rhamnose [cytosol]. L-rhamnose transport (ATP-dependent), encoded by MBJDDIIC_00045 and MBJDDIIC_02148. MetaNetX MNXR104040.
- ATP [cytosol] + H2O [cytosol] + Serine-glutamine-glycine tripeptide [extracellular space] => ADP [cytosol] + H+ [cytosol] + Phosphate [cytosol] + Serine-glutamine-glycine tripeptide [cytosol]. Tripeptide transport, encoded by MBJDDIIC_01917.
- ATP [cytosol] + H2O [cytosol] + Iron bound extracellular staphyloferrin B [extracellular space] => ADP [cytosol] + Fe2+ [cytosol] + H+ [cytosol] + Phosphate [cytosol] + Staphyloferrin B [cytosol]. Siderophore Mediated Iron Acquisition: Staphyloferrin A transport via ABC, encoded by MBJDDIIC_02435.
- ATP [cytosol] + H2O [cytosol] + Iron bound extracellular staphyloferrin A [extracellular space] => ADP [cytosol] + Fe2+ [cytosol] + H+ [cytosol] + Phosphate [cytosol] + Staphyloferrin A [cytosol]. Siderophore Mediated Iron Acquisition: Staphyloferrin B transport via ABC, encoded by MBJDDIIC_02435.
- ATP [cytosol] + H2O [cytosol] + Staphyloferrin A [cytosol] => ADP [cytosol] + H+ [cytosol] + Phosphate [cytosol] + Staphyloferrin A [extracellular space]. Siderophore Mediated Iron Acquisition: Staphyloferrin A export, encoded by MBJDDIIC_02435.
- H+ [extracellular space] + Sulfate [extracellular space] => H+ [cytosol] + Sulfate [cytosol]. Sulfate transport in via proton symport, encoded by MBJDDIIC_00303. Rhea 28574, 28575; MetaNetX MNXR104466.
- ATP [cytosol] + H2O [cytosol] + Spermidine [extracellular space] => ADP [cytosol] + H+ [cytosol] + Phosphate [cytosol] + Spermidine [cytosol]. Spermidine transport via ABC system (EC 3.6.3.31), encoded by MBJDDIIC_00414. Rhea 29999, 30000; MetaNetX MNXR104494.
- ATP [cytosol] + H2O [cytosol] + Sulfate [extracellular space] => ADP [cytosol] + H+ [cytosol] + Phosphate [cytosol] + Sulfate [cytosol]. Sulfate transport via ABC system (EC 3.6.3.25), encoded by MBJDDIIC_00624 or MBJDDIIC_01966. Rhea 10192, 10193; MetaNetX MNXR104655.
- Phosphoenolpyruvate [cytosol] + Trehalose [extracellular space] => Pyruvate [cytosol] + Alpha,alpha'-Trehalose 6-phosphate [cytosol]. Trehalose transport via PEP:Pyr PTS (EC 2.7.1.69), no gene assigned. MetaNetX MNXR104931.
- H+ [extracellular space] + L-Tryptophan [extracellular space] => H+ [cytosol] + L-Tryptophan [cytosol]. L tryptophan reversible transport via proton symport, encoded by MBJDDIIC_03064. Rhea 28879, 28880; MetaNetX MNXR104950.
- ATP [cytosol] + H2O [cytosol] + Thiosulfate [extracellular space] => ADP [cytosol] + H+ [cytosol] + Phosphate [cytosol] + Thiosulfate [cytosol]. Thiosulfate transport via ABC system (EC 3.6.3.25), encoded by MBJDDIIC_01966. Rhea 29871, 29872; MetaNetX MNXR104964.
- H+ [extracellular space] + Tetracycline [cytosol] => H+ [cytosol] + Tetracycline [extracellular space]. Tetracyline/H+ Antiport, encoded by MBJDDIIC_00200.
- H+ [extracellular space] + L-Tyrosine [extracellular space] => H+ [cytosol] + L-Tyrosine [cytosol]. L tyrosine reversible transport via proton symport, encoded by MBJDDIIC_03064. Rhea 28875, 28876; MetaNetX MNXR105003.
- H+ [extracellular space] + Uracil [extracellular space] => H+ [cytosol] + Uracil [cytosol]. Uracil transport in via proton symport, encoded by MBJDDIIC_01352. Rhea 29239, 29240; MetaNetX MNXR105148.
- ATP [cytosol] + H2O [cytosol] + L-Valine [extracellular space] => ADP [cytosol] + H+ [cytosol] + Phosphate [cytosol] + L-Valine [cytosol]. L-valine transport via ABC system, encoded by MBJDDIIC_00624. Rhea 29803, 29804; MetaNetX MNXR105187.
- H+ [extracellular space] + L-Valine [extracellular space] => H+ [cytosol] + L-Valine [cytosol]. L valine reversible transport via proton symport, encoded by MBJDDIIC_00470. MetaNetX MNXR105188.
- ATP [cytosol] + H2O [cytosol] + Xylotriose [extracellular space] => ADP [cytosol] + H+ [cytosol] + Phosphate [cytosol] + Xylotriose [cytosol]. Xylotriose ABC transport, no gene assigned. MetaNetX MNXR105250.
- ATP [cytosol] + H2O [cytosol] + Xylan (4 backbone units, 1 glcur side chain) [extracellular space] => ADP [cytosol] + H+ [cytosol] + Phosphate [cytosol] + Xylan (4 backbone units, 1 glcur side chain) [cytosol]. Oligo-xylan ABC transport, no gene assigned. MetaNetX MNXR105251.
- ATP [cytosol] + H2O [cytosol] + Xylobiose [extracellular space] => ADP [cytosol] + H+ [cytosol] + Phosphate [cytosol] + Xylobiose [cytosol]. Xylobiose ABC transport, no gene assigned. MetaNetX MNXR105252.
- ATP [cytosol] + H2O [cytosol] + Zinc [extracellular space] => ADP [cytosol] + H+ [cytosol] + Phosphate [cytosol] + Zinc [cytosol]. Zinc transport via ABC system (EC 3.6.3.5), encoded by MBJDDIIC_00045 or MBJDDIIC_01122 or MBJDDIIC_01547 or MBJDDIIC_01857. Rhea 29795, 29796; MetaNetX MNXR105281.
- R Acetoin [extracellular space] + ATP [cytosol] + H2O [cytosol] => R Acetoin [cytosol] + ADP [cytosol] + H+ [cytosol] + Phosphate [cytosol]. Acetoin transport via ABC system, encoded by MBJDDIIC_01064 or (MBJDDIIC_02544 and MBJDDIIC_03158). MetaNetX MNXR95424.
- R Acetoin [cytosol] + ATP [cytosol] + H2O [cytosol] => R Acetoin [extracellular space] + ADP [cytosol] + H+ [cytosol] + Phosphate [cytosol]. Acetoin efflux  via ABC system, encoded by MBJDDIIC_02544 and MBJDDIIC_03158. MetaNetX MNXR95425.
- Co2+ [cytosol] <=> Co2+ [extracellular space]. Cobalt (Co+2) transport via diffusion (extracellular to cytoplasm), encoded by MBJDDIIC_01652. Rhea 28578, 28579; MetaNetX MNXR96821.
- ATP [cytosol] + Co2+ [extracellular space] + H2O [cytosol] => ADP [cytosol] + Co2+ [cytosol] + H+ [cytosol] + Phosphate [cytosol]. Cobalt transport via ABC system, encoded by MBJDDIIC_00851 or MBJDDIIC_02549. Rhea 32779, 32780; MetaNetX MNXR96862.
- ATP [cytosol] + Copper [extracellular space] + H2O [cytosol] => ADP [cytosol] + Copper [cytosol] + H+ [cytosol] + Phosphate [cytosol]. Copper transport via ABC system (EC 3.6.3.4), encoded by MBJDDIIC_01341. Rhea 10376, 10377; MetaNetX MNXR96952.
- ATP [cytosol] + Copper [cytosol] + H2O [cytosol] => ADP [cytosol] + Copper [extracellular space] + H+ [cytosol] + Phosphate [cytosol]. Copper export via ATPase (EC 3.6.3.4), encoded by MBJDDIIC_01341 or MBJDDIIC_01580. Rhea 10376, 10377; MetaNetX MNXR96950.
- ATP [cytosol] + H2O [cytosol] + D-Ribose [extracellular space] => ADP [cytosol] + H+ [cytosol] + Phosphate [cytosol] + D-Ribose [cytosol]. D-ribose transport via ABC system (EC 3.6.3.17), encoded by MBJDDIIC_00045 or MBJDDIIC_02790 or (MBJDDIIC_02036 and MBJDDIIC_02549). Rhea 29903, 29904; MetaNetX MNXR104034.
- ATP [cytosol] + H2O [cytosol] + D-Ribose [cytosol] => ADP [cytosol] + H+ [cytosol] + Phosphate [cytosol] + D-Ribose [extracellular space]. D ribose transport out via ABC system, encoded by MBJDDIIC_02036 and MBJDDIIC_02549. Rhea 29903, 29904; MetaNetX MNXR104035.
Boundary reactions, extracellular space, both ways: L Arabinitol.
Boundary reactions, cytosol, both ways: R R 2 3 Butanediol; Benzaldehyde; Indole 3 acetaldehyde; Phenylethyl alcohol.
Boundary reactions, cytosol, leaves the system: Staphyloferrin B.
Boundary reactions, extracellular space, leaves the system: Folate.

Genes: MBJDDIIC_00268, MBJDDIIC_01064, MBJDDIIC_02544, MBJDDIIC_03158, MBJDDIIC_03064, MBJDDIIC_01917, MBJDDIIC_00624, MBJDDIIC_00441, MBJDDIIC_01541, MBJDDIIC_01632, MBJDDIIC_02418, MBJDDIIC_01957, MBJDDIIC_01547, MBJDDIIC_01647, MBJDDIIC_01652, MBJDDIIC_00851, MBJDDIIC_02549, MBJDDIIC_01966, MBJDDIIC_02956, MBJDDIIC_01341, MBJDDIIC_01580, MBJDDIIC_01704, MBJDDIIC_00195, MBJDDIIC_00733, MBJDDIIC_01058, MBJDDIIC_01059, MBJDDIIC_01060, MBJDDIIC_01061, MBJDDIIC_02435, MBJDDIIC_00632, MBJDDIIC_00732, MBJDDIIC_01273, MBJDDIIC_01623, MBJDDIIC_02434, MBJDDIIC_00104, MBJDDIIC_00544, MBJDDIIC_02489, MBJDDIIC_02230, MBJDDIIC_02468, MBJDDIIC_02469, MBJDDIIC_02470, MBJDDIIC_00045, MBJDDIIC_01842, MBJDDIIC_00470, MBJDDIIC_00134, MBJDDIIC_00135, MBJDDIIC_02507, MBJDDIIC_02271, MBJDDIIC_02142, MBJDDIIC_00577, MBJDDIIC_02342, MBJDDIIC_02562, MBJDDIIC_01201, MBJDDIIC_00443, MBJDDIIC_02308, MBJDDIIC_00414, MBJDDIIC_02790, MBJDDIIC_02036, MBJDDIIC_02148, MBJDDIIC_00303, MBJDDIIC_00200, MBJDDIIC_01352, MBJDDIIC_01122, MBJDDIIC_01857

Subsystem: Transport